2014_5_15_model (marichards/methanococcus): Terpenoid backbone biosynthesis
Organism: an organism or community that the file does not name
10 reactions and 5 genes.
The model file names no subsystems; reactions are grouped by the subsystem or pathway that their identifiers have in BiGG, VMH, KEGG or MetaCyc, so a group may be only a fragment of its pathway.

- 3 PPi + all-trans-Hexaprenyl_diphosphate => 3 Isopentenyldiphosphate + Farnesyldiphosphate in the cytosol. Hexaprenyl-pyrophosphate-synthase (EC 2.5.1.83), no gene assigned.
- Isopentenyldiphosphate + Farnesyldiphosphate => PPi + Geranylgeranyl_diphosphate in the cytosol. trans,trans-Farnesyl-diphosphate:isopentenyl-diphosphate (EC 2.5.1.29), encoded by mmp0045.
- Isopentenyldiphosphate + Geranyldiphosphate <=> PPi + Farnesyldiphosphate in the cytosol. Geranyl-diphosphate:isopentenyl-diphosphate geranyltrans-transferase (EC 2.5.1.10), encoded by mmp0045 and mmp0045 and mmp0045.
- 7 Isopentenyldiphosphate + trans_trans_cis-Geranylgeranyl_diphosphate => 7 PPi + Bactoprenyl_diphosphate in the cytosol. di-trans,poly-cis-Decaprenyl-diphosphate:isopentenyl-diphosphate (EC 2.5.1.31), encoded by mmp1345.
- Isopentenyldiphosphate <=> DMAPP in the cytosol. Isopentenyl-diphosphate delta3-delta2-isomerase (EC 5.3.3.2), encoded by mmp0043.
- Isopentenyldiphosphate + DMAPP <=> PPi + Geranyldiphosphate in the cytosol. Dimethylallyl-diphosphate:isopentenyl-diphosphate (EC 2.5.1.1), encoded by mmp0045 and mmp0045 and mmp0045.
- 2 H + 2 NADPH + HMG-CoA => CoA + 2 NADP + Mevalonic_acid in the cytosol. (R)-Mevalonate:NADP+ oxidoreductase (CoA acylating) (EC 1.1.1.34), encoded by mmp0087.
- ATP + Mevalonic_acid <=> ADP + 5-phosphomevalonate in the cytosol. ATP:(R)-mevalonate 5-phosphotransferase (EC 2.7.1.36), encoded by mmp1335.
- ATP + 5-phosphomevalonate => ADP + 5-diphosphomevalonate in the cytosol. ATP:(R)-5-phosphomevalonate phosphotransferase (EC 2.7.4.2), encoded by mmp1335.
- ATP + 5-diphosphomevalonate => CO2 + Phosphate + ADP + Isopentenyldiphosphate in the cytosol. ATP:(R)-5-diphosphomevalonate carboxy-lyase (dehydrating) (EC 4.1.1.33), no gene assigned.